# Microbial metabolism in diverse environments - Acinetobacter sp. DUT-2 (part 1 of 2)
KEGG pathway acw01120
Organism: Acinetobacter sp. DUT-2 (Prokaryotes > Bacteria > other Gammaproteobacteria > Acinetobacter)
The steps and any description are KEGG's general ones. This genome's genes are matched to them by orthology.
Only part of this genome's gene assignments is listed here.
Class: Pathway map

Benzoate degradation, benzoate => catechol / methylbenzoate => methylcatechol (module M00551, complete in this genome)
Step 1: Benzoate <=> (1R,6S)-1,6-Dihydroxycyclohexa-2,4-diene-1-carboxylate. Benzoate + NADH + H+ + Oxygen <=> (1R,6S)-1,6-Dihydroxycyclohexa-2,4-diene-1-carboxylate + NAD+ (R05621, EC 1.14.12.10). Catalysed by benzoate/toluate 1,2-dioxygenase subunit alpha: A0J50_11635; benzoate/toluate 1,2-dioxygenase subunit beta: A0J50_11640.
Step 2: (1R,6S)-1,6-Dihydroxycyclohexa-2,4-diene-1-carboxylate <=> Catechol. (1R,6S)-1,6-Dihydroxycyclohexa-2,4-diene-1-carboxylate + NAD+ <=> Catechol + NADH + CO2 + H+ (R00813, EC 1.3.1.25). Catalysed by dihydroxycyclohexadiene carboxylate dehydrogenase: A0J50_11650.
Step 3: New starting compound: Toluate <=> cis-1,2-Dihydroxy-4-methylcyclohexa-3,5-diene-1-carboxylate. Toluate + Oxygen + NADH + H+ <=> cis-1,2-Dihydroxy-4-methylcyclohexa-3,5-diene-1-carboxylate + NAD+ (R05290, EC 1.14.12.-). Catalysed by benzoate/toluate 1,2-dioxygenase subunit alpha: A0J50_11635; benzoate/toluate 1,2-dioxygenase subunit beta: A0J50_11640.
Step 4: cis-1,2-Dihydroxy-4-methylcyclohexa-3,5-diene-1-carboxylate <=> 4-Methylcatechol. cis-1,2-Dihydroxy-4-methylcyclohexa-3,5-diene-1-carboxylate + NAD+ <=> 4-Methylcatechol + CO2 + NADH + H+ (R05292, EC 1.3.1.67). Catalysed by dihydroxycyclohexadiene carboxylate dehydrogenase: A0J50_11650.
Step 5: New starting compound: o-Toluate <=> 1,2-Dihydroxy-6-methylcyclohexa-3,5-dienecarboxylate. o-Toluate + Oxygen + NADH + H+ <=> 1,2-Dihydroxy-6-methylcyclohexa-3,5-dienecarboxylate + NAD+ (R05428, EC 1.14.12.-). Catalysed by benzoate/toluate 1,2-dioxygenase subunit alpha: A0J50_11635; benzoate/toluate 1,2-dioxygenase subunit beta: A0J50_11640.
Step 6: 1,2-Dihydroxy-6-methylcyclohexa-3,5-dienecarboxylate <=> 2,3-Dihydroxytoluene. 1,2-Dihydroxy-6-methylcyclohexa-3,5-dienecarboxylate + NAD+ <=> 2,3-Dihydroxytoluene + NADH + CO2 + H+ (R05314, EC 1.3.1.68). Catalysed by dihydroxycyclohexadiene carboxylate dehydrogenase: A0J50_11650.
Step 7: New starting compound: m-Methylbenzoate <=> 1,6-Dihydroxy-5-methylcyclohexa-2,4-dienecarboxylate. m-Methylbenzoate + NADH + Oxygen + H+ <=> 1,6-Dihydroxy-5-methylcyclohexa-2,4-dienecarboxylate + NAD+ (R05665, EC 1.14.12.-). Catalysed by benzoate/toluate 1,2-dioxygenase subunit alpha: A0J50_11635; benzoate/toluate 1,2-dioxygenase subunit beta: A0J50_11640.
Step 8: 1,6-Dihydroxy-5-methylcyclohexa-2,4-dienecarboxylate <=> 2,3-Dihydroxytoluene. 1,6-Dihydroxy-5-methylcyclohexa-2,4-dienecarboxylate + NAD+ <=> 2,3-Dihydroxytoluene + CO2 + NADH + H+ (R05309, EC 1.3.1.-). Catalysed by dihydroxycyclohexadiene carboxylate dehydrogenase: A0J50_11650.

Methylcitrate cycle (module M00982, complete in this genome)
Step 1: Oxaloacetate + Propanoyl-CoA <=> 2-Methylcitrate. 2-Methylcitrate + CoA <=> Propanoyl-CoA + Oxaloacetate + H2O (R00931, EC 2.3.3.5). Catalysed by 2-methylcitrate synthase: A0J50_17300.
Step 2: 2-Methylcitrate <=> 2-Methyl-trans-aconitate. 2-Methylcitrate <=> 2-Methyl-trans-aconitate + H2O (R11263, EC 4.2.1.117). Catalysed by 2-methylcitrate dehydratase (2-methyl-trans-aconitate forming): A0J50_17295.
Step 3: 2-Methyl-trans-aconitate <=> (Z)-But-2-ene-1,2,3-tricarboxylate. Reaction R11264.
Step 4: (Z)-But-2-ene-1,2,3-tricarboxylate <=> (2S,3R)-3-Hydroxybutane-1,2,3-tricarboxylate. (2S,3R)-3-Hydroxybutane-1,2,3-tricarboxylate <=> (Z)-But-2-ene-1,2,3-tricarboxylate + H2O (R04425, EC 4.2.1.99). Catalysed by aconitate hydratase 2 / 2-methylisocitrate dehydratase: A0J50_06485.
Step 5: (2S,3R)-3-Hydroxybutane-1,2,3-tricarboxylate <=> Succinate. (2S,3R)-3-Hydroxybutane-1,2,3-tricarboxylate <=> Pyruvate + Succinate (R00409, EC 4.1.3.30). Catalysed by isocitrate/methylisocitrate lyase: A0J50_12400; methylisocitrate lyase: prpB (A0J50_17305).
Step 6: Succinate <=> Fumarate. Quinone + Succinate <=> Hydroquinone + Fumarate (R02164, EC 1.3.5.1). Catalysed by succinate dehydrogenase flavoprotein subunit: A0J50_03780; succinate dehydrogenase iron-sulfur subunit: sdhB (A0J50_03785); succinate dehydrogenase cytochrome b subunit: A0J50_03770; succinate dehydrogenase membrane anchor subunit: A0J50_03775.
Step 7: Fumarate <=> (S)-Malate. (S)-Malate <=> Fumarate + H2O (R01082, EC 4.2.1.2). Catalysed by fumarate hydratase, class I: A0J50_15070; fumarate hydratase, class II: A0J50_07215.
Step 8: (S)-Malate <=> Oxaloacetate. (S)-Malate + NAD+ <=> Oxaloacetate + NADH + H+ (R00342, EC 1.1.1.37). Catalysed by malate dehydrogenase: A0J50_02290. Alternatively: (S)-Malate + Quinone <=> Oxaloacetate + Hydroquinone (R00361, EC 1.1.5.4). Catalysed by malate dehydrogenase (quinone): A0J50_12820.

Pentose phosphate pathway, non-oxidative phase, fructose-6P => ribose-5P (module M00007, complete in this genome)
Step 1: D-Fructose 6-phosphate + D-Glyceraldehyde 3-phosphate <=> D-Erythrose 4-phosphate + D-Xylulose 5-phosphate (R01067, EC 2.2.1.1). Catalysed by transketolase: A0J50_09790, A0J50_12595, A0J50_12600.
Step 2: D-Erythrose 4-phosphate + D-Fructose 6-phosphate <=> Sedoheptulose 7-phosphate + D-Glyceraldehyde 3-phosphate. Sedoheptulose 7-phosphate + D-Glyceraldehyde 3-phosphate <=> D-Erythrose 4-phosphate + D-Fructose 6-phosphate (R08575, EC 2.2.1.2). Catalysed by transaldolase: A0J50_06880.
Step 3: Sedoheptulose 7-phosphate + D-Glyceraldehyde 3-phosphate <=> D-Ribose 5-phosphate + D-Xylulose 5-phosphate (R01641, EC 2.2.1.1). Catalysed by transketolase: A0J50_09790, A0J50_12595, A0J50_12600.
Step 4: D-Xylulose 5-phosphate <=> D-Ribulose 5-phosphate. D-Ribulose 5-phosphate <=> D-Xylulose 5-phosphate (R01529, EC 5.1.3.1). Catalysed by ribulose-phosphate 3-epimerase: A0J50_14020.
Step 5: D-Ribulose 5-phosphate <=> D-Ribose 5-phosphate. D-Ribose 5-phosphate <=> D-Ribulose 5-phosphate (R01056, EC 5.3.1.6). Catalysed by ribose 5-phosphate isomerase A: A0J50_07625.

Catechol ortho-cleavage, catechol => 3-oxoadipate (module M00568, complete in this genome)
Step 1: Catechol <=> cis,cis-Muconate. Catechol + Oxygen <=> cis,cis-Muconate (R00817, EC 1.13.11.1). Catalysed by catechol 1,2-dioxygenase: A0J50_07965.
Step 2: cis,cis-Muconate <=> (S)-5-Oxo-2,5-dihydrofuran-2-acetate (R06989, EC 5.5.1.1). Catalysed by muconate cycloisomerase: A0J50_07975.
Step 3: (S)-5-Oxo-2,5-dihydrofuran-2-acetate <=> 2-Oxo-2,3-dihydrofuran-5-acetate (R06990, EC 5.3.3.4). Catalysed by muconolactone D-isomerase: A0J50_07970.
Step 4: 2-Oxo-2,3-dihydrofuran-5-acetate <=> 3-Oxoadipate. 2-Oxo-2,3-dihydrofuran-5-acetate + H2O <=> 3-Oxoadipate (R02991, EC 3.1.1.24). Catalysed by 3-oxoadipate enol-lactonase: A0J50_07770, A0J50_07945.

Anthranilate degradation, anthranilate => catechol (module M00637, complete in this genome)
Step 1: Anthranilate <=> Catechol. Anthranilate + Oxygen + NADH + H+ <=> Catechol + Ammonia + CO2 + NAD+ (R00823, EC 1.14.12.1). Catalysed by anthranilate 1,2-dioxygenase (deaminating, decarboxylating) large subunit: A0J50_08815; anthranilate 1,2-dioxygenase (deaminating, decarboxylating) small subunit: A0J50_08820; anthranilate 1,2-dioxygenase reductase component: antC (A0J50_08825). Alternatively: Anthranilate + Oxygen + NADPH + H+ <=> Catechol + Ammonia + CO2 + NADP+ (R00825, EC 1.14.12.1). Catalysed by anthranilate 1,2-dioxygenase (deaminating, decarboxylating) large subunit: A0J50_08815; anthranilate 1,2-dioxygenase (deaminating, decarboxylating) small subunit: A0J50_08820; anthranilate 1,2-dioxygenase reductase component: antC.

Phosphate acetyltransferase-acetate kinase pathway, acetyl-CoA => acetate (module M00579, complete in this genome)
Step 1: Acetyl-CoA <=> Acetyl phosphate. Acetyl-CoA + Orthophosphate <=> CoA + Acetyl phosphate (R00230, EC 2.3.1.8). Catalysed by phosphate acetyltransferase: A0J50_15065.
Step 2: Acetyl phosphate <=> Acetate. ATP + Acetate <=> ADP + Acetyl phosphate (R00315, EC 2.7.2.1). Catalysed by acetate kinase: A0J50_15060.

Reductive pentose phosphate cycle (Calvin cycle) (module M00165, partly present)
Step 1: CO2 + D-Ribulose 1,5-bisphosphate <=> 3-Phospho-D-glycerate. Reaction R00024.
Step 2: 3-Phospho-D-glycerate <=> 3-Phospho-D-glyceroyl phosphate. ATP + 3-Phospho-D-glycerate <=> ADP + 3-Phospho-D-glyceroyl phosphate (R01512, EC 2.7.2.3). Catalysed by phosphoglycerate kinase: A0J50_09670.
Step 3: 3-Phospho-D-glyceroyl phosphate <=> D-Glyceraldehyde 3-phosphate. D-Glyceraldehyde 3-phosphate + Orthophosphate + NAD+ <=> 3-Phospho-D-glyceroyl phosphate + NADH + H+ (R01061, EC 1.2.1.12). Catalysed by glyceraldehyde 3-phosphate dehydrogenase (phosphorylating): A0J50_04690, A0J50_11825.
Step 4: D-Glyceraldehyde 3-phosphate <=> Glycerone phosphate (R01015, EC 5.3.1.1). Catalysed by triosephosphate isomerase (TIM): A0J50_15840.
Step 5: D-Glyceraldehyde 3-phosphate + Glycerone phosphate <=> D-Fructose 1,6-bisphosphate. D-Fructose 1,6-bisphosphate <=> Glycerone phosphate + D-Glyceraldehyde 3-phosphate (R01068, EC 4.1.2.13). Catalysed by fructose-bisphosphate aldolase, class II: A0J50_09660.
Step 6: D-Fructose 1,6-bisphosphate <=> D-Fructose 6-phosphate. D-Fructose 1,6-bisphosphate + H2O <=> D-Fructose 6-phosphate + Orthophosphate (R00762, EC 3.1.3.11). Catalysed by fructose-1,6-bisphosphatase I: A0J50_04390.
Step 7: D-Fructose 6-phosphate + D-Glyceraldehyde 3-phosphate <=> D-Erythrose 4-phosphate + D-Xylulose 5-phosphate. Reaction R01067 (A0J50_09790, A0J50_12595, A0J50_12600), as in step 1 of module M00007.
Step 8: D-Erythrose 4-phosphate + Glycerone phosphate <=> Sedoheptulose 1,7-bisphosphate. Sedoheptulose 1,7-bisphosphate <=> Glycerone phosphate + D-Erythrose 4-phosphate (R01829, EC 4.1.2.13). Catalysed by fructose-bisphosphate aldolase, class II: A0J50_09660.
Step 9: From the product of step 7: D-Erythrose 4-phosphate + D-Fructose 6-phosphate <=> Sedoheptulose 7-phosphate + D-Glyceraldehyde 3-phosphate. Reaction R08575 (A0J50_06880), as in step 2 of module M00007.
Step 10: From the product of step 8: Sedoheptulose 1,7-bisphosphate <=> Sedoheptulose 7-phosphate. Reaction R01845.
Step 11: Sedoheptulose 7-phosphate + D-Glyceraldehyde 3-phosphate <=> D-Ribose 5-phosphate + D-Xylulose 5-phosphate. Reaction R01641 (A0J50_09790, A0J50_12595, A0J50_12600), as in step 3 of module M00007.
Step 12: D-Ribose 5-phosphate <=> D-Ribulose 5-phosphate. Reaction R01056 (A0J50_07625), as in step 5 of module M00007.
Step 13: From the product of step 11: D-Xylulose 5-phosphate <=> D-Ribulose 5-phosphate. Reaction R01529 (A0J50_14020), as in step 4 of module M00007.
Step 14: D-Ribulose 5-phosphate <=> D-Ribulose 1,5-bisphosphate. Reaction R01523.

Reductive citrate cycle (Arnon-Buchanan cycle) (module M00173, partly present)
Step 1: Acetyl-CoA <=> Pyruvate. Reaction R01196 or R10866.
Step 2: Pyruvate <=> Phosphoenolpyruvate. ATP + Pyruvate + H2O <=> AMP + Phosphoenolpyruvate + Orthophosphate (R00199, EC 2.7.9.2). Catalysed by pyruvate, water dikinase: A0J50_06285.
Step 3: Phosphoenolpyruvate <=> Oxaloacetate. Orthophosphate + Oxaloacetate <=> H2O + Phosphoenolpyruvate + CO2 (R00345, EC 4.1.1.31). Catalysed by phosphoenolpyruvate carboxylase: A0J50_17950.
Step 4: Oxaloacetate <=> (S)-Malate. Reaction R00342 (A0J50_02290), as in step 8 of module M00982.
Step 5: (S)-Malate <=> Fumarate. Reaction R01082 (A0J50_15070, A0J50_07215), as in step 7 of module M00982.
Step 6: Fumarate <=> Succinate. Reaction R02164 (A0J50_03780, sdhB, A0J50_03770, A0J50_03775), as in step 6 of module M00982.
Step 7: Succinate <=> Succinyl-CoA. ATP + Succinate + CoA <=> ADP + Orthophosphate + Succinyl-CoA (R00405, EC 6.2.1.5). Catalysed by succinyl-CoA synthetase alpha subunit: A0J50_03815; succinyl-CoA synthetase beta subunit: sucC (A0J50_03810).
Step 8: Succinyl-CoA <=> 2-Oxoglutarate. Reaction R01197.
Step 9: 2-Oxoglutarate <=> Isocitrate. Isocitrate + NADP+ <=> 2-Oxoglutarate + CO2 + NADPH + H+ (R00267, EC 1.1.1.42). Catalysed by isocitrate dehydrogenase: A0J50_04805, A0J50_04815.
Step 10: Isocitrate <=> cis-Aconitate. Isocitrate <=> cis-Aconitate + H2O (R01900, EC 4.2.1.3). Catalysed by aconitate hydratase 2 / 2-methylisocitrate dehydratase: A0J50_06485.
Step 11: cis-Aconitate <=> Citrate. Citrate <=> cis-Aconitate + H2O (R01325, EC 4.2.1.3). Catalysed by aconitate hydratase 2 / 2-methylisocitrate dehydratase: A0J50_06485.
Step 12: Citrate <=> (3S)-Citryl-CoA. Reaction R01322.
Step 13: (3S)-Citryl-CoA <=> Oxaloacetate + Acetyl-CoA. Reaction R00354.

Phenylacetate degradation, phenylaxetate => acetyl-CoA/succinyl-CoA (module M00878, partly present)
Step 1: Phenylacetic acid <=> Phenylacetyl-CoA. ATP + Phenylacetic acid + CoA <=> AMP + Diphosphate + Phenylacetyl-CoA (R02539, EC 6.2.1.30). Catalysed by phenylacetate-CoA ligase: A0J50_10870.
Step 2: Phenylacetyl-CoA <=> 2-(1,2-Epoxy-1,2-dihydrophenyl)acetyl-CoA. Phenylacetyl-CoA + Oxygen + NADPH + H+ <=> 2-(1,2-Epoxy-1,2-dihydrophenyl)acetyl-CoA + H2O + NADP+ (R09838, EC 1.14.13.149). Catalysed by ring-1,2-phenylacetyl-CoA epoxidase subunit PaaA: paaA (A0J50_10915); ring-1,2-phenylacetyl-CoA epoxidase subunit PaaB: paaB (A0J50_10910); ring-1,2-phenylacetyl-CoA epoxidase subunit PaaC: A0J50_10905.
Step 3: 2-(1,2-Epoxy-1,2-dihydrophenyl)acetyl-CoA <=> 2-Oxepin-2(3H)-ylideneacetyl-CoA (R09837, EC 5.3.3.18). Catalysed by 2-(1,2-epoxy-1,2-dihydrophenyl)acetyl-CoA isomerase: A0J50_10885.
Step 4: 2-Oxepin-2(3H)-ylideneacetyl-CoA <=> 3-Oxo-5,6-dehydrosuberyl-CoA semialdehyde. 2-Oxepin-2(3H)-ylideneacetyl-CoA + H2O <=> 3-Oxo-5,6-dehydrosuberyl-CoA semialdehyde (R09836, EC 3.3.2.12). Catalysed by oxepin-CoA hydrolase / 3-oxo-5,6-dehydrosuberyl-CoA semialdehyde dehydrogenase: A0J50_10920.
Step 5: 3-Oxo-5,6-dehydrosuberyl-CoA semialdehyde <=> 3-Oxo-5,6-dehydrosuberyl-CoA. 3-Oxo-5,6-dehydrosuberyl-CoA semialdehyde + NADP+ + H2O <=> 3-Oxo-5,6-dehydrosuberyl-CoA + NADPH + H+ (R09820, EC 1.2.1.91). Catalysed by oxepin-CoA hydrolase / 3-oxo-5,6-dehydrosuberyl-CoA semialdehyde dehydrogenase: A0J50_10920.
Step 6: 3-Oxo-5,6-dehydrosuberyl-CoA <=> 5-Carboxy-2-pentenoyl-CoA. 3-Oxo-5,6-dehydrosuberyl-CoA + CoA <=> 5-Carboxy-2-pentenoyl-CoA + Acetyl-CoA (R09839, EC 2.3.1.223). Catalysed by 2-(1,2-epoxy-1,2-dihydrophenyl)acetyl-CoA isomerase: A0J50_10885.
Step 7: 5-Carboxy-2-pentenoyl-CoA <=> (3S)-3-Hydroxyadipyl-CoA. 5-Carboxy-2-pentenoyl-CoA + H2O <=> (3S)-3-Hydroxyadipyl-CoA (R06942, EC 4.2.1.17). Catalysed by enoyl-CoA hydratase: A0J50_10890, A0J50_17150; 3-hydroxyacyl-CoA dehydrogenase / enoyl-CoA hydratase / 3-hydroxybutyryl-CoA epimerase: A0J50_02955; 3-hydroxyacyl-CoA dehydrogenase / enoyl-CoA hydratase / 3-hydroxybutyryl-CoA epimerase / enoyl-CoA isomerase: fadB (A0J50_15980).
Step 8: (3S)-3-Hydroxyadipyl-CoA <=> 3-Oxoadipyl-CoA. (3S)-3-Hydroxyadipyl-CoA + NAD+ <=> 3-Oxoadipyl-CoA + NADH + H+ (R06941, EC 1.1.1.157, 1.1.1.35). Catalysed by 3-hydroxybutyryl-CoA dehydrogenase: A0J50_10880; 3-hydroxyacyl-CoA dehydrogenase / enoyl-CoA hydratase / 3-hydroxybutyryl-CoA epimerase: A0J50_02955; 3-hydroxyacyl-CoA dehydrogenase / enoyl-CoA hydratase / 3-hydroxybutyryl-CoA epimerase / enoyl-CoA isomerase: fadB.
Step 9: 3-Oxoadipyl-CoA <=> Succinyl-CoA. Succinyl-CoA + Acetyl-CoA <=> CoA + 3-Oxoadipyl-CoA (R00829, EC 2.3.1.16, 2.3.1.174). Catalysed by acetyl-CoA acyltransferase: fadA (A0J50_15985); 3-oxoadipyl-CoA thiolase: A0J50_07760, A0J50_07950, A0J50_10875.

Pentose phosphate pathway (Pentose phosphate cycle) (module M00004, partly present)
Step 1: beta-D-Glucose 6-phosphate <=> D-Glucono-1,5-lactone 6-phosphate. Reaction R02736 or R10907.
Step 2: D-Glucono-1,5-lactone 6-phosphate <=> 6-Phospho-D-gluconate. D-Glucono-1,5-lactone 6-phosphate + H2O <=> 6-Phospho-D-gluconate (R02035, EC 3.1.1.31). Catalysed by 6-phosphogluconolactonase: A0J50_06475.
Step 3: 6-Phospho-D-gluconate <=> D-Ribulose 5-phosphate. Reaction R01528 or R10221.
Step 4: D-Ribulose 5-phosphate <=> D-Xylulose 5-phosphate. Reaction R01529 (A0J50_14020), as in step 4 of module M00007.
Step 5: From the product of step 3: D-Ribulose 5-phosphate <=> D-Ribose 5-phosphate. Reaction R01056 (A0J50_07625), as in step 5 of module M00007.
Step 6: D-Ribose 5-phosphate + D-Xylulose 5-phosphate <=> Sedoheptulose 7-phosphate + D-Glyceraldehyde 3-phosphate. Reaction R01641 (A0J50_09790, A0J50_12595, A0J50_12600), as in step 3 of module M00007.
Step 7: Sedoheptulose 7-phosphate + D-Glyceraldehyde 3-phosphate <=> D-Erythrose 4-phosphate + D-Fructose 6-phosphate. Reaction R08575 (A0J50_06880), as in step 2 of module M00007.
Step 8: D-Erythrose 4-phosphate + D-Xylulose 5-phosphate <=> D-Fructose 6-phosphate + D-Glyceraldehyde 3-phosphate. Reaction R01067 (A0J50_09790, A0J50_12595, A0J50_12600), as in step 1 of module M00007.
Step 9: D-Fructose 6-phosphate <=> alpha-D-Glucose 6-phosphate. alpha-D-Glucose 6-phosphate <=> D-Fructose 6-phosphate (R13199, EC 5.3.1.9). Catalysed by glucose-6-phosphate isomerase: A0J50_17345.
Step 10: alpha-D-Glucose 6-phosphate <=> beta-D-Glucose 6-phosphate (R02739, EC 5.3.1.9). Catalysed by glucose-6-phosphate isomerase: A0J50_17345.

Ectoine biosynthesis, aspartate => ectoine (module M00033, partly present)
Step 1: L-Aspartate <=> 4-Phospho-L-aspartate. ATP + L-Aspartate <=> ADP + 4-Phospho-L-aspartate (R00480, EC 2.7.2.4). Catalysed by aspartate kinase: A0J50_11835.
Step 2: 4-Phospho-L-aspartate <=> L-Aspartate 4-semialdehyde. L-Aspartate 4-semialdehyde + Orthophosphate + NADP+ <=> 4-Phospho-L-aspartate + NADPH + H+ (R02291, EC 1.2.1.11). Catalysed by aspartate-semialdehyde dehydrogenase: A0J50_15345.
Step 3: L-Aspartate 4-semialdehyde <=> L-2,4-Diaminobutanoate. L-Glutamate + L-Aspartate 4-semialdehyde <=> 2-Oxoglutarate + L-2,4-Diaminobutanoate (R06977, EC 2.6.1.76). Catalysed by diaminobutyrate-2-oxoglutarate transaminase: A0J50_04915.
Step 4: L-2,4-Diaminobutanoate <=> N(gamma)-Acetyldiaminobutyrate. Reaction R06978.
Step 5: N(gamma)-Acetyldiaminobutyrate <=> Ectoine. Reaction R06979.

Entner-Doudoroff pathway, glucose-6P => glyceraldehyde-3P + pyruvate (module M00008, partly present)
Step 1: beta-D-Glucose 6-phosphate <=> D-Glucono-1,5-lactone 6-phosphate. Reaction R02736.
Step 2: D-Glucono-1,5-lactone 6-phosphate <=> 6-Phospho-D-gluconate. Reaction R02035 (A0J50_06475), as in step 2 of module M00004.
Step 3: 6-Phospho-D-gluconate <=> 2-Dehydro-3-deoxy-6-phospho-D-gluconate. 6-Phospho-D-gluconate <=> 2-Dehydro-3-deoxy-6-phospho-D-gluconate + H2O (R02036, EC 4.2.1.12). Catalysed by phosphogluconate dehydratase: A0J50_15055.
Step 4: 2-Dehydro-3-deoxy-6-phospho-D-gluconate <=> D-Glyceraldehyde 3-phosphate + Pyruvate (R05605, EC 4.1.2.14). Catalysed by 2-dehydro-3-deoxyphosphogluconate aldolase / (4S)-4-hydroxy-2-oxoglutarate aldolase: A0J50_15050.

Assimilatory sulfate reduction, sulfate => H2S (module M00176, partly present)
Step 1: Sulfate <=> Adenylyl sulfate. ATP + Sulfate <=> Diphosphate + Adenylyl sulfate (R00529, EC 2.7.7.4). Catalysed by sulfate adenylyltransferase subunit 1: cysN (A0J50_12430); sulfate adenylyltransferase subunit 2: A0J50_12435.
Step 2: Adenylyl sulfate <=> 3'-Phosphoadenylyl sulfate. Reaction R00509.
Step 3: 3'-Phosphoadenylyl sulfate <=> Sulfite. Thioredoxin + 3'-Phosphoadenylyl sulfate <=> Thioredoxin disulfide + Sulfite + Adenosine 3',5'-bisphosphate (R02021, EC 1.8.4.8). Catalysed by phosphoadenosine phosphosulfate reductase: A0J50_03400.
Step 4: Sulfite <=> Hydrogen sulfide. Hydrogen sulfide + 3 NADP+ + 3 H2O <=> Sulfite + 3 NADPH + 3 H+ (R00858, EC 1.8.1.2). Catalysed by sulfite reductase (NADPH) flavoprotein alpha-component: A0J50_03280; sulfite reductase (NADPH) hemoprotein beta-component: A0J50_02985.

Assimilatory nitrate reduction, nitrate => ammonia (module M00531, partly present)
Step 1: Nitrate <=> Nitrite. Nitrite + Acceptor + H2O <=> Nitrate + Reduced acceptor (R00798, EC 1.7.99.-). Catalysed by assimilatory nitrate reductase catalytic subunit: A0J50_07135.
Step 2: Nitrite <=> Ammonia. Ammonia + 3 NAD+ + 2 H2O <=> Nitrite + 3 NADH + 3 H+ (R00787, EC 1.7.1.15, 1.7.1.4). Catalysed by nitrite reductase (NADH) large subunit: A0J50_07125; nitrite reductase [NAD(P)H] large subunit: A0J50_07130. Alternatively: Ammonia + 3 NADP+ + 2 H2O <=> Nitrite + 3 NADPH + 3 H+ (R00789, EC 1.7.1.4). Catalysed by nitrite reductase [NAD(P)H] large subunit: A0J50_07130.

Dimethylsulfoniopropionate (DMSP) degradation, demethylation pathway, DMSP => methanethiol (module M00990, partly present)
Step 1: S,S-Dimethyl-beta-propiothetin <=> 3-(Methylthio)propanoate. Reaction R10333.
Step 2: 3-(Methylthio)propanoate <=> 3-(Methylthio)propanoyl-CoA. ATP + 3-(Methylthio)propanoate + CoA <=> AMP + Diphosphate + 3-(Methylthio)propanoyl-CoA (R10820, EC 6.2.1.44). Catalysed by 3-(methylthio)propionyl---CoA ligase: A0J50_14325.
Step 3: 3-(Methylthio)propanoyl-CoA <=> 3-(Methylthio)acryloyl-CoA. 3-(Methylthio)propanoyl-CoA + Acceptor <=> 3-(Methylthio)acryloyl-CoA + Reduced acceptor (R11130, EC 1.3.99.41). Catalysed by 3-(methylsulfanyl)propanoyl-CoA dehydrogenase: A0J50_01835, A0J50_02795.
Step 4: 3-(Methylthio)acryloyl-CoA <=> Methanethiol + Acetaldehyde. Reaction R10936.

Further reactions
Acetyl-CoA <=> Malonyl-CoA. ATP + Acetyl-CoA + HCO3- <=> ADP + Orthophosphate + Malonyl-CoA (R00742, EC 6.4.1.2). Catalysed by acetyl-CoA carboxylase, biotin carboxylase subunit: A0J50_07055; acetyl-CoA carboxylase carboxyl transferase subunit alpha: A0J50_14235; acetyl-CoA carboxylase carboxyl transferase subunit beta: A0J50_02885; acetyl-CoA carboxylase biotin carboxyl carrier protein: A0J50_07060; acetyl-CoA/propionyl-CoA/long-chain acyl-CoA carboxylase, biotin carboxylase, biotin carboxyl carrier protein: A0J50_11045.
3-Hydroxypropionyl-CoA <=> Propenoyl-CoA. 3-Hydroxypropionyl-CoA <=> Propenoyl-CoA + H2O (R03045, EC 4.2.1.17). Catalysed by enoyl-CoA hydratase: A0J50_10890, A0J50_17150; 3-hydroxyacyl-CoA dehydrogenase / enoyl-CoA hydratase / 3-hydroxybutyryl-CoA epimerase: A0J50_02955; 3-hydroxyacyl-CoA dehydrogenase / enoyl-CoA hydratase / 3-hydroxybutyryl-CoA epimerase / enoyl-CoA isomerase: fadB.
Propanoyl-CoA <=> (S)-Methylmalonyl-CoA. ATP + Propanoyl-CoA + HCO3- <=> ADP + Orthophosphate + (S)-Methylmalonyl-CoA (R01859, EC 6.4.1.3). Catalysed by acetyl-CoA/propionyl-CoA/long-chain acyl-CoA carboxylase, biotin carboxylase, biotin carboxyl carrier protein: A0J50_11045.
Crotonoyl-CoA <=> (S)-3-Hydroxybutanoyl-CoA. (S)-3-Hydroxybutanoyl-CoA <=> Crotonoyl-CoA + H2O (R03026, EC 4.2.1.17). Catalysed by enoyl-CoA hydratase: A0J50_10890, A0J50_17150; 3-hydroxyacyl-CoA dehydrogenase / enoyl-CoA hydratase / 3-hydroxybutyryl-CoA epimerase: A0J50_02955; 3-hydroxyacyl-CoA dehydrogenase / enoyl-CoA hydratase / 3-hydroxybutyryl-CoA epimerase / enoyl-CoA isomerase: fadB.
(S)-3-Hydroxybutanoyl-CoA <=> Acetoacetyl-CoA. (S)-3-Hydroxybutanoyl-CoA + NAD+ <=> Acetoacetyl-CoA + NADH + H+ (R01975, EC 1.1.1.35). Catalysed by 3-hydroxyacyl-CoA dehydrogenase / enoyl-CoA hydratase / 3-hydroxybutyryl-CoA epimerase: A0J50_02955; 3-hydroxyacyl-CoA dehydrogenase / enoyl-CoA hydratase / 3-hydroxybutyryl-CoA epimerase / enoyl-CoA isomerase: fadB.
Acetoacetyl-CoA <=> Acetyl-CoA. 2 Acetyl-CoA <=> CoA + Acetoacetyl-CoA (R00238, EC 2.3.1.16, 2.3.1.9). Catalysed by acetyl-CoA C-acetyltransferase: A0J50_02960, A0J50_03005, A0J50_06895, A0J50_08925; acetyl-CoA acyltransferase: fadA.
Oxaloacetate + Acetyl-CoA <=> Citrate. Citrate + CoA <=> Acetyl-CoA + H2O + Oxaloacetate (R00351, EC 2.3.3.5). Catalysed by 2-methylcitrate synthase: A0J50_17300.
Isocitrate <=> Oxalosuccinate. Isocitrate + NADP+ <=> Oxalosuccinate + NADPH + H+ (R01899, EC 1.1.1.42). Catalysed by isocitrate dehydrogenase: A0J50_04805, A0J50_04815.
Oxalosuccinate <=> 2-Oxoglutarate. Oxalosuccinate <=> 2-Oxoglutarate + CO2 (R00268, EC 1.1.1.42). Catalysed by isocitrate dehydrogenase: A0J50_04805, A0J50_04815.
2-Oxoglutarate <=> L-Glutamate. L-Glutamate + NADP+ + H2O <=> 2-Oxoglutarate + Ammonia + NADPH + H+ (R00248, EC 1.4.1.13, 1.4.1.3, 1.4.1.4). Catalysed by glutamate dehydrogenase (NAD(P)+): A0J50_01715; glutamate dehydrogenase (NADP+): A0J50_12305; glutamate synthase (NADPH) large chain: gltB (A0J50_01455).
5-Oxopentanoate <=> Glutarate. 5-Oxopentanoate + NAD+ + H2O <=> Glutarate + NADH + H+ (R02401, EC 1.2.1.20). Catalysed by succinate-semialdehyde dehydrogenase / glutarate-semialdehyde dehydrogenase: gabD (A0J50_00960), gabD (A0J50_13235).
L-Lysine <=> D-Lysine (R00460, EC 5.1.1.10). Catalysed by amino-acid racemase: A0J50_06040; amino-acid racemase: A0J50_10810.
Glycine <=> L-Serine. 5,10-Methylenetetrahydrofolate + Glycine + H2O <=> Tetrahydrofolate + L-Serine (R00945, EC 2.1.2.1). Catalysed by glycine hydroxymethyltransferase: glyA (A0J50_05525).
Hydroxypyruvate <=> D-Glycerate. D-Glycerate + NAD+ <=> Hydroxypyruvate + NADH + H+ (R01388, EC 1.1.1.81). Catalysed by glyoxylate/hydroxypyruvate/2-ketogluconate reductase: A0J50_05805.
2-Phospho-D-glycerate <=> Phosphoenolpyruvate. 2-Phospho-D-glycerate <=> Phosphoenolpyruvate + H2O (R00658, EC 4.2.1.11). Catalysed by enolase 1/2/3: eno (A0J50_07720).
trans-Cinnamate <=> cis-3-(3-Carboxyethenyl)-3,5-cyclohexadiene-1,2-diol. trans-Cinnamate + Oxygen + NADH + H+ <=> cis-3-(3-Carboxyethenyl)-3,5-cyclohexadiene-1,2-diol + NAD+ (R06783, EC 1.14.12.19). Catalysed by 3-phenylpropionate/trans-cinnamate dioxygenase ferredoxin reductase component: A0J50_12695, A0J50_18470; 3-phenylpropionate/trans-cinnamate dioxygenase ferredoxin component: A0J50_06070.
Acetate <=> Acetyl-CoA. ATP + Acetate + CoA <=> AMP + Diphosphate + Acetyl-CoA (R00235, EC 6.2.1.1). Catalysed by acetyl-CoA synthetase: A0J50_17160.
10-Formyltetrahydrofolate <=> 5,10-Methenyltetrahydrofolate. 5,10-Methenyltetrahydrofolate + H2O <=> 10-Formyltetrahydrofolate + H+ (R01655, EC 3.5.4.9). Catalysed by methylenetetrahydrofolate dehydrogenase (NADP+) / methenyltetrahydrofolate cyclohydrolase: A0J50_03965.
5,10-Methenyltetrahydrofolate <=> 5,10-Methylenetetrahydrofolate. 5,10-Methylenetetrahydrofolate + NADP+ <=> 5,10-Methenyltetrahydrofolate + NADPH (R01220, EC 1.5.1.5). Catalysed by methylenetetrahydrofolate dehydrogenase (NADP+) / methenyltetrahydrofolate cyclohydrolase: A0J50_03965.
5,10-Methylenetetrahydrofolate <=> 5-Methyltetrahydrofolate. 5-Methyltetrahydrofolate + NAD+ <=> 5,10-Methylenetetrahydrofolate + NADH + H+ (R07168, EC 1.5.1.54). Catalysed by methylenetetrahydrofolate reductase (NADH): A0J50_05380, A0J50_08355.
(2R)-3-Sulfolactate <=> 3-Sulfopyruvate. (2R)-3-Sulfolactate + NAD+ <=> 3-Sulfopyruvate + NADH + H+ (R07136, EC 1.1.1.37). Catalysed by malate dehydrogenase: A0J50_02290.
5-Carboxymethyl-2-hydroxymuconate <=> 5-Carboxy-2-oxohept-3-enedioate (R04379, EC 5.3.3.10). Catalysed by 5-carboxymethyl-2-hydroxymuconate isomerase: A0J50_06655.
3-Oxopropanoate <=> Acetyl-CoA. 3-Oxopropanoate + CoA + NAD+ <=> Acetyl-CoA + CO2 + NADH + H+ (R00705, EC 1.2.1.18, 1.2.1.27). Catalysed by malonate-semialdehyde dehydrogenase (acetylating) / methylmalonate-semialdehyde dehydrogenase: A0J50_08245, A0J50_17170.
3-Oxopropanoate <=> Acetyl-CoA. 3-Oxopropanoate + CoA + NADP+ <=> Acetyl-CoA + CO2 + NADPH + H+ (R00706, EC 1.2.1.18). Catalysed by malonate-semialdehyde dehydrogenase (acetylating) / methylmalonate-semialdehyde dehydrogenase: A0J50_08245, A0J50_17170.
(S)-Malate <=> Pyruvate + CO2. (S)-Malate + NADP+ <=> Pyruvate + CO2 + NADPH + H+ (R00216, EC 1.1.1.40). Catalysed by malate dehydrogenase (oxaloacetate-decarboxylating)(NADP+): A0J50_05365.
Benzene <=> Phenol. Benzene + Oxygen + NADH + H+ <=> Phenol + NAD+ + H2O (R10042, EC 1.14.13.244). Catalysed by phenol/toluene 2-monooxygenase (NADH) P3/A3: A0J50_11610; phenol/toluene 2-monooxygenase (NADH) P1/A1: A0J50_11600; phenol/toluene 2-monooxygenase (NADH) P2/A2: A0J50_11605; phenol/toluene 2-monooxygenase (NADH) P4/A4: A0J50_11615; phenol/toluene 2-monooxygenase (NADH) P5/A5: A0J50_11620.
Phenol <=> Catechol. Phenol + Oxygen + NADH + H+ <=> Catechol + NAD+ + H2O (R10043, EC 1.14.13.244). Catalysed by phenol/toluene 2-monooxygenase (NADH) P3/A3: A0J50_11610; phenol/toluene 2-monooxygenase (NADH) P1/A1: A0J50_11600; phenol/toluene 2-monooxygenase (NADH) P2/A2: A0J50_11605; phenol/toluene 2-monooxygenase (NADH) P4/A4: A0J50_11615; phenol/toluene 2-monooxygenase (NADH) P5/A5: A0J50_11620.
Acetaldehyde <=> Acetate. Acetaldehyde + NADP+ + H2O <=> Acetate + NADPH + H+ (R00711, EC 1.2.1.-). Catalysed by aldehyde dehydrogenase: A0J50_06630.
Glycolate <=> Glyoxylate. Glycolate + NADP+ <=> Glyoxylate + NADPH + H+ (R00465, EC 1.1.1.79). Catalysed by glyoxylate/hydroxypyruvate/2-ketogluconate reductase: A0J50_05805.
Succinate <=> Succinyl-CoA. Succinyl-CoA + Acetate <=> Acetyl-CoA + Succinate (R10343, EC 2.8.3.18). Catalysed by succinyl-CoA:acetate CoA-transferase: A0J50_01225.
Fumarate + Acetoacetate <=> 4-Fumarylacetoacetate. Acetoacetate + Fumarate <=> 4-Fumarylacetoacetate + H2O (R01364, EC 3.7.1.2). Catalysed by fumarylacetoacetase: A0J50_00245.
(S)-Malate <=> Glyoxylate. (S)-Malate + CoA <=> Acetyl-CoA + H2O + Glyoxylate (R00472, EC 2.3.3.9). Catalysed by malate synthase: A0J50_09485.
Phosphonoacetaldehyde <=> Acetaldehyde. Phosphonoacetaldehyde + H2O <=> Acetaldehyde + Orthophosphate (R00747, EC 3.11.1.1). Catalysed by phosphonoacetaldehyde hydrolase: A0J50_10775.
Pyruvate <=> Acetyl-CoA. Pyruvate + CoA + NAD+ <=> Acetyl-CoA + CO2 + NADH + H+ (R00209, EC 1.2.1.104). Catalysed by pyruvate dehydrogenase E1 component: aceE (A0J50_00715); dihydrolipoyl dehydrogenase: A0J50_02540, A0J50_03805, A0J50_09030; pyruvate dehydrogenase E2 component (dihydrolipoyllysine-residue acetyltransferase): A0J50_00720.
Succinate semialdehyde <=> Succinate. Succinate semialdehyde + NAD+ + H2O <=> Succinate + NADH + H+ (R00713, EC 1.2.1.16). Catalysed by succinate-semialdehyde dehydrogenase / glutarate-semialdehyde dehydrogenase: gabD.
Succinate semialdehyde <=> Succinate. Succinate semialdehyde + NADP+ + H2O <=> Succinate + NADPH + H+ (R00714, EC 1.2.1.16, 1.2.1.79). Catalysed by succinate-semialdehyde dehydrogenase / glutarate-semialdehyde dehydrogenase: gabD.
(S)-3-Hydroxybutanoyl-CoA <=> Acetoacetyl-CoA. (S)-3-Hydroxybutanoyl-CoA + NADP+ <=> Acetoacetyl-CoA + NADPH + H+ (R01976, EC 1.1.1.157). Catalysed by 3-hydroxybutyryl-CoA dehydrogenase: A0J50_10880.
4-Methylcatechol <=> 3-Methyl-cis,cis-hexadienedioate. 4-Methylcatechol + Oxygen <=> 3-Methyl-cis,cis-hexadienedioate (R05299, EC 1.13.11.1). Catalysed by catechol 1,2-dioxygenase: A0J50_07965.
3-Methyl-cis,cis-hexadienedioate <=> 3-Methylmuconolactone (R09229, EC 5.5.1.1). Catalysed by muconate cycloisomerase: A0J50_07975.
Oxaloacetate <=> Phosphoenolpyruvate. GTP + Oxaloacetate <=> GDP + Phosphoenolpyruvate + CO2 (R00431, EC 4.1.1.32). Catalysed by phosphoenolpyruvate carboxykinase (GTP): A0J50_03995.
Oxaloacetate <=> Phosphoenolpyruvate. ITP + Oxaloacetate <=> IDP + Phosphoenolpyruvate + CO2 (R00726, EC 4.1.1.32). Catalysed by phosphoenolpyruvate carboxykinase (GTP): A0J50_03995.
L-Glutamate <=> L-Glutamine. 2 L-Glutamate + NADP+ <=> L-Glutamine + 2-Oxoglutarate + NADPH + H+ (R00114, EC 1.4.1.13). Catalysed by glutamate synthase (NADPH) large chain: gltB.
L-Glutamate <=> 2-Oxoglutarate. L-Glutamate + NAD+ + H2O <=> 2-Oxoglutarate + Ammonia + NADH + H+ (R00243, EC 1.4.1.3). Catalysed by glutamate dehydrogenase (NAD(P)+): A0J50_01715.
2-Oxoglutarate <=> Succinyl-CoA. 2-Oxoglutarate + CoA + NAD+ <=> Succinyl-CoA + CO2 + NADH + H+ (R08549, EC 1.2.1.105). Catalysed by 2-oxoglutarate dehydrogenase E1 component: A0J50_03795; dihydrolipoyl dehydrogenase: A0J50_02540, A0J50_03805, A0J50_09030; 2-oxoglutarate dehydrogenase E2 component (dihydrolipoamide succinyltransferase): A0J50_03800.
